One subsystem of AGORA2 Blautia nov ERR1022294, a genome-scale metabolic model of Blautia nov ERR1022294, version 2.01: 133 reactions and 148 genes (part 1 of 2).

1. Acetaldehyde Reversible Transport
   Acetaldehyde [extracellular space] ⇌ Acetaldehyde [cytosol]

2. N-Acetyl-D-glucosamine transport via PEP:Pyr PTS, EC 2.7.1.69
   N-acetyl-D-glucosamine [extracellular space] + Phosphoenolpyruvate [cytosol] → N-acetyl-D-glucosamine 6-phosphate(2-) [cytosol] + Pyruvate [cytosol]
   Genes: (ERR1022294.contigs.RAST.CDS.857 or ERR1022294.contigs.RAST.CDS.2850 or ERR1022294.contigs.RAST.CDS.1936) and unknown genes

3. acetate transporter
   Acetate [extracellular space] ⇌ Acetate [cytosol]

4. Adenosylcobalamin transport via ABC system
   Adenosylcobalamin [extracellular space] + ATP [cytosol] + H2O [cytosol] → Adenosylcobalamin [cytosol] + ADP [cytosol] + H+ [cytosol] + phosphate [cytosol]
   Genes: (ERR1022294.contigs.RAST.CDS.1959 or ERR1022294.contigs.RAST.CDS.1015 or ERR1022294.contigs.RAST.CDS.3719) and (ERR1022294.contigs.RAST.CDS.3721 or ERR1022294.contigs.RAST.CDS.1017 or ERR1022294.contigs.RAST.CDS.1957) and (ERR1022294.contigs.RAST.CDS.1016 or ERR1022294.contigs.RAST.CDS.3720 or ERR1022294.contigs.RAST.CDS.1958)

5. L-alanyl-L-aspartate transport via ABC system
   L-alanyl-L-aspartate [extracellular space] + ATP [cytosol] + H2O [cytosol] → ADP [cytosol] + L-alanyl-L-aspartate [cytosol] + H+ [cytosol] + phosphate [cytosol]
   Genes: (ERR1022294.contigs.RAST.CDS.3043 or ERR1022294.contigs.RAST.CDS.2260 or ERR1022294.contigs.RAST.CDS.438 or ERR1022294.contigs.RAST.CDS.3641 or ERR1022294.contigs.RAST.CDS.1062 or ERR1022294.contigs.RAST.CDS.564 or ERR1022294.contigs.RAST.CDS.399 or ERR1022294.contigs.RAST.CDS.435) or (ERR1022294.contigs.RAST.CDS.1064 or ERR1022294.contigs.RAST.CDS.440 or ERR1022294.contigs.RAST.CDS.2258 or ERR1022294.contigs.RAST.CDS.397 or ERR1022294.contigs.RAST.CDS.3639 or ERR1022294.contigs.RAST.CDS.3041) or (ERR1022294.contigs.RAST.CDS.2619 or ERR1022294.contigs.RAST.CDS.2259 or ERR1022294.contigs.RAST.CDS.437 or ERR1022294.contigs.RAST.CDS.398 or ERR1022294.contigs.RAST.CDS.434 or ERR1022294.contigs.RAST.CDS.563 or ERR1022294.contigs.RAST.CDS.1061 or ERR1022294.contigs.RAST.CDS.3640 or ERR1022294.contigs.RAST.CDS.3042) or (ERR1022294.contigs.RAST.CDS.395 or ERR1022294.contigs.RAST.CDS.2261 or ERR1022294.contigs.RAST.CDS.3667 or ERR1022294.contigs.RAST.CDS.2618 or ERR1022294.contigs.RAST.CDS.1060 or ERR1022294.contigs.RAST.CDS.562 or ERR1022294.contigs.RAST.CDS.436 or ERR1022294.contigs.RAST.CDS.3039 or ERR1022294.contigs.RAST.CDS.433 or ERR1022294.contigs.RAST.CDS.3637)

6. L-alanyl-L-glutamine transport via ABC system
   L-alanyl-L-glutamine [extracellular space] + ATP [cytosol] + H2O [cytosol] → ADP [cytosol] + L-alanyl-L-glutamine [cytosol] + H+ [cytosol] + phosphate [cytosol]
   Genes: (ERR1022294.contigs.RAST.CDS.564 or ERR1022294.contigs.RAST.CDS.1062 or ERR1022294.contigs.RAST.CDS.399 or ERR1022294.contigs.RAST.CDS.435 or ERR1022294.contigs.RAST.CDS.3043 or ERR1022294.contigs.RAST.CDS.438 or ERR1022294.contigs.RAST.CDS.2260 or ERR1022294.contigs.RAST.CDS.3641) or (ERR1022294.contigs.RAST.CDS.2258 or ERR1022294.contigs.RAST.CDS.397 or ERR1022294.contigs.RAST.CDS.3041 or ERR1022294.contigs.RAST.CDS.3639 or ERR1022294.contigs.RAST.CDS.1064 or ERR1022294.contigs.RAST.CDS.440) or (ERR1022294.contigs.RAST.CDS.398 or ERR1022294.contigs.RAST.CDS.437 or ERR1022294.contigs.RAST.CDS.2619 or ERR1022294.contigs.RAST.CDS.2259 or ERR1022294.contigs.RAST.CDS.3640 or ERR1022294.contigs.RAST.CDS.3042 or ERR1022294.contigs.RAST.CDS.1061 or ERR1022294.contigs.RAST.CDS.563 or ERR1022294.contigs.RAST.CDS.434) or (ERR1022294.contigs.RAST.CDS.2618 or ERR1022294.contigs.RAST.CDS.1060 or ERR1022294.contigs.RAST.CDS.562 or ERR1022294.contigs.RAST.CDS.2261 or ERR1022294.contigs.RAST.CDS.395 or ERR1022294.contigs.RAST.CDS.3667 or ERR1022294.contigs.RAST.CDS.3039 or ERR1022294.contigs.RAST.CDS.433 or ERR1022294.contigs.RAST.CDS.3637 or ERR1022294.contigs.RAST.CDS.436)

7. L-alanyl-L-glutamate transport via ABC system
   L-alanyl-L-glutamate [extracellular space] + ATP [cytosol] + H2O [cytosol] → ADP [cytosol] + L-alanyl-L-glutamate [cytosol] + H+ [cytosol] + phosphate [cytosol]
   Genes: (ERR1022294.contigs.RAST.CDS.3043 or ERR1022294.contigs.RAST.CDS.2260 or ERR1022294.contigs.RAST.CDS.438 or ERR1022294.contigs.RAST.CDS.3641 or ERR1022294.contigs.RAST.CDS.1062 or ERR1022294.contigs.RAST.CDS.564 or ERR1022294.contigs.RAST.CDS.399 or ERR1022294.contigs.RAST.CDS.435) or (ERR1022294.contigs.RAST.CDS.3041 or ERR1022294.contigs.RAST.CDS.3639 or ERR1022294.contigs.RAST.CDS.2258 or ERR1022294.contigs.RAST.CDS.397 or ERR1022294.contigs.RAST.CDS.1064 or ERR1022294.contigs.RAST.CDS.440) or (ERR1022294.contigs.RAST.CDS.434 or ERR1022294.contigs.RAST.CDS.3042 or ERR1022294.contigs.RAST.CDS.3640 or ERR1022294.contigs.RAST.CDS.563 or ERR1022294.contigs.RAST.CDS.1061 or ERR1022294.contigs.RAST.CDS.398 or ERR1022294.contigs.RAST.CDS.437 or ERR1022294.contigs.RAST.CDS.2619 or ERR1022294.contigs.RAST.CDS.2259) or (ERR1022294.contigs.RAST.CDS.562 or ERR1022294.contigs.RAST.CDS.1060 or ERR1022294.contigs.RAST.CDS.2618 or ERR1022294.contigs.RAST.CDS.3667 or ERR1022294.contigs.RAST.CDS.2261 or ERR1022294.contigs.RAST.CDS.395 or ERR1022294.contigs.RAST.CDS.433 or ERR1022294.contigs.RAST.CDS.3637 or ERR1022294.contigs.RAST.CDS.3039 or ERR1022294.contigs.RAST.CDS.436)

8. L-alanylglycine transport via ABC system
   L-alanylglycine [extracellular space] + ATP [cytosol] + H2O [cytosol] → ADP [cytosol] + L-alanylglycine [cytosol] + H+ [cytosol] + phosphate [cytosol]
   Genes: (ERR1022294.contigs.RAST.CDS.564 or ERR1022294.contigs.RAST.CDS.1062 or ERR1022294.contigs.RAST.CDS.399 or ERR1022294.contigs.RAST.CDS.435 or ERR1022294.contigs.RAST.CDS.3043 or ERR1022294.contigs.RAST.CDS.438 or ERR1022294.contigs.RAST.CDS.2260 or ERR1022294.contigs.RAST.CDS.3641) or (ERR1022294.contigs.RAST.CDS.440 or ERR1022294.contigs.RAST.CDS.1064 or ERR1022294.contigs.RAST.CDS.397 or ERR1022294.contigs.RAST.CDS.2258 or ERR1022294.contigs.RAST.CDS.3041 or ERR1022294.contigs.RAST.CDS.3639) or (ERR1022294.contigs.RAST.CDS.1061 or ERR1022294.contigs.RAST.CDS.563 or ERR1022294.contigs.RAST.CDS.3042 or ERR1022294.contigs.RAST.CDS.3640 or ERR1022294.contigs.RAST.CDS.434 or ERR1022294.contigs.RAST.CDS.398 or ERR1022294.contigs.RAST.CDS.2619 or ERR1022294.contigs.RAST.CDS.2259 or ERR1022294.contigs.RAST.CDS.437) or (ERR1022294.contigs.RAST.CDS.3667 or ERR1022294.contigs.RAST.CDS.2261 or ERR1022294.contigs.RAST.CDS.395 or ERR1022294.contigs.RAST.CDS.562 or ERR1022294.contigs.RAST.CDS.2618 or ERR1022294.contigs.RAST.CDS.1060 or ERR1022294.contigs.RAST.CDS.436 or ERR1022294.contigs.RAST.CDS.3637 or ERR1022294.contigs.RAST.CDS.433 or ERR1022294.contigs.RAST.CDS.3039)

9. L-alanyl-L-histidine transport via ABC system
   L-alanyl-L-histidine [extracellular space] + ATP [cytosol] + H2O [cytosol] → ADP [cytosol] + L-alanyl-L-histidine [cytosol] + H+ [cytosol] + phosphate [cytosol]
   Genes: (ERR1022294.contigs.RAST.CDS.399 or ERR1022294.contigs.RAST.CDS.435 or ERR1022294.contigs.RAST.CDS.1062 or ERR1022294.contigs.RAST.CDS.564 or ERR1022294.contigs.RAST.CDS.3641 or ERR1022294.contigs.RAST.CDS.3043 or ERR1022294.contigs.RAST.CDS.2260 or ERR1022294.contigs.RAST.CDS.438) or (ERR1022294.contigs.RAST.CDS.3041 or ERR1022294.contigs.RAST.CDS.3639 or ERR1022294.contigs.RAST.CDS.2258 or ERR1022294.contigs.RAST.CDS.397 or ERR1022294.contigs.RAST.CDS.1064 or ERR1022294.contigs.RAST.CDS.440) or (ERR1022294.contigs.RAST.CDS.3640 or ERR1022294.contigs.RAST.CDS.3042 or ERR1022294.contigs.RAST.CDS.563 or ERR1022294.contigs.RAST.CDS.1061 or ERR1022294.contigs.RAST.CDS.434 or ERR1022294.contigs.RAST.CDS.437 or ERR1022294.contigs.RAST.CDS.2259 or ERR1022294.contigs.RAST.CDS.2619 or ERR1022294.contigs.RAST.CDS.398) or (ERR1022294.contigs.RAST.CDS.562 or ERR1022294.contigs.RAST.CDS.2618 or ERR1022294.contigs.RAST.CDS.1060 or ERR1022294.contigs.RAST.CDS.3667 or ERR1022294.contigs.RAST.CDS.2261 or ERR1022294.contigs.RAST.CDS.395 or ERR1022294.contigs.RAST.CDS.3637 or ERR1022294.contigs.RAST.CDS.433 or ERR1022294.contigs.RAST.CDS.3039 or ERR1022294.contigs.RAST.CDS.436)

10. L-alanyl-L-leucine transport via ABC system
   L-alanyl-L-leucine [extracellular space] + ATP [cytosol] + H2O [cytosol] → ADP [cytosol] + L-alanyl-L-leucine [cytosol] + H+ [cytosol] + phosphate [cytosol]
   Genes: (ERR1022294.contigs.RAST.CDS.3043 or ERR1022294.contigs.RAST.CDS.438 or ERR1022294.contigs.RAST.CDS.2260 or ERR1022294.contigs.RAST.CDS.3641 or ERR1022294.contigs.RAST.CDS.564 or ERR1022294.contigs.RAST.CDS.1062 or ERR1022294.contigs.RAST.CDS.399 or ERR1022294.contigs.RAST.CDS.435) or (ERR1022294.contigs.RAST.CDS.1064 or ERR1022294.contigs.RAST.CDS.440 or ERR1022294.contigs.RAST.CDS.3041 or ERR1022294.contigs.RAST.CDS.3639 or ERR1022294.contigs.RAST.CDS.2258 or ERR1022294.contigs.RAST.CDS.397) or (ERR1022294.contigs.RAST.CDS.563 or ERR1022294.contigs.RAST.CDS.1061 or ERR1022294.contigs.RAST.CDS.3640 or ERR1022294.contigs.RAST.CDS.3042 or ERR1022294.contigs.RAST.CDS.434 or ERR1022294.contigs.RAST.CDS.398 or ERR1022294.contigs.RAST.CDS.2619 or ERR1022294.contigs.RAST.CDS.2259 or ERR1022294.contigs.RAST.CDS.437) or (ERR1022294.contigs.RAST.CDS.2618 or ERR1022294.contigs.RAST.CDS.1060 or ERR1022294.contigs.RAST.CDS.562 or ERR1022294.contigs.RAST.CDS.2261 or ERR1022294.contigs.RAST.CDS.395 or ERR1022294.contigs.RAST.CDS.3667 or ERR1022294.contigs.RAST.CDS.3039 or ERR1022294.contigs.RAST.CDS.3637 or ERR1022294.contigs.RAST.CDS.433 or ERR1022294.contigs.RAST.CDS.436)

11. L-alanyl-L-threonine transport via ABC system
   L-alanyl-L-threonine [extracellular space] + ATP [cytosol] + H2O [cytosol] → ADP [cytosol] + L-alanyl-L-threonine [cytosol] + H+ [cytosol] + phosphate [cytosol]
   Genes: (ERR1022294.contigs.RAST.CDS.2260 or ERR1022294.contigs.RAST.CDS.438 or ERR1022294.contigs.RAST.CDS.3043 or ERR1022294.contigs.RAST.CDS.3641 or ERR1022294.contigs.RAST.CDS.1062 or ERR1022294.contigs.RAST.CDS.564 or ERR1022294.contigs.RAST.CDS.435 or ERR1022294.contigs.RAST.CDS.399) or (ERR1022294.contigs.RAST.CDS.397 or ERR1022294.contigs.RAST.CDS.2258 or ERR1022294.contigs.RAST.CDS.3041 or ERR1022294.contigs.RAST.CDS.3639 or ERR1022294.contigs.RAST.CDS.440 or ERR1022294.contigs.RAST.CDS.1064) or (ERR1022294.contigs.RAST.CDS.398 or ERR1022294.contigs.RAST.CDS.2619 or ERR1022294.contigs.RAST.CDS.2259 or ERR1022294.contigs.RAST.CDS.437 or ERR1022294.contigs.RAST.CDS.1061 or ERR1022294.contigs.RAST.CDS.563 or ERR1022294.contigs.RAST.CDS.3640 or ERR1022294.contigs.RAST.CDS.3042 or ERR1022294.contigs.RAST.CDS.434) or (ERR1022294.contigs.RAST.CDS.3637 or ERR1022294.contigs.RAST.CDS.433 or ERR1022294.contigs.RAST.CDS.3039 or ERR1022294.contigs.RAST.CDS.436 or ERR1022294.contigs.RAST.CDS.562 or ERR1022294.contigs.RAST.CDS.2618 or ERR1022294.contigs.RAST.CDS.1060 or ERR1022294.contigs.RAST.CDS.3667 or ERR1022294.contigs.RAST.CDS.395 or ERR1022294.contigs.RAST.CDS.2261)

12. Alanine-Sodium symporter
   L-alanine [extracellular space] + Sodium [extracellular space] ⇌ L-alanine [cytosol] + Sodium [cytosol]
   Genes: ERR1022294.contigs.RAST.CDS.968

13. arbutin transport via PEP:Pyr PTS
   Arbutin [extracellular space] + Phosphoenolpyruvate [cytosol] → Arbutin 6-phosphate [cytosol] + Pyruvate [cytosol]
   Genes: unknown genes and (ERR1022294.contigs.RAST.CDS.1936 or ERR1022294.contigs.RAST.CDS.2850 or ERR1022294.contigs.RAST.CDS.857)

14. L-arabinose transport via ABC system, EC 3.6.3.17
   L-arabinose [extracellular space] + ATP [cytosol] + H2O [cytosol] → ADP [cytosol] + L-arabinose [cytosol] + H+ [cytosol] + phosphate [cytosol]
   Genes: ((ERR1022294.contigs.RAST.CDS.3408 or ERR1022294.contigs.RAST.CDS.800 or ERR1022294.contigs.RAST.CDS.2073 or ERR1022294.contigs.RAST.CDS.627 or ERR1022294.contigs.RAST.CDS.541) and (ERR1022294.contigs.RAST.CDS.626 or ERR1022294.contigs.RAST.CDS.2072) and (ERR1022294.contigs.RAST.CDS.542 or ERR1022294.contigs.RAST.CDS.2074 or ERR1022294.contigs.RAST.CDS.799 or ERR1022294.contigs.RAST.CDS.628)) or ERR1022294.contigs.RAST.CDS.2876 or ERR1022294.contigs.RAST.CDS.2929 or ERR1022294.contigs.RAST.CDS.2930

15. Biotin transport via ABC system
   ATP [cytosol] + Biotin [extracellular space] + H2O [cytosol] → ADP [cytosol] + Biotin [cytosol] + H+ [cytosol] + phosphate [cytosol]
   Genes: ERR1022294.contigs.RAST.CDS.1461

16. butanesulfonate transport via ABC system
   ATP [cytosol] + butanesulfonate [extracellular space] + H2O [cytosol] → ADP [cytosol] + butanesulfonate [cytosol] + H+ [cytosol] + phosphate [cytosol]
   Genes: unknown genes and ERR1022294.contigs.RAST.CDS.1488

17. Calcium transport via proton antiport, irreversible
   calcium(2+) [extracellular space] + H+ [cytosol] → calcium(2+) [cytosol] + H+ [extracellular space]

18. Cob(1)alamin transport via ABC system, EC 3.6.3.33
   ATP [cytosol] + Cob(I)alamin [extracellular space] + H2O [cytosol] → ADP [cytosol] + Cob(I)alamin [cytosol] + H+ [cytosol] + phosphate [cytosol]
   Genes: (ERR1022294.contigs.RAST.CDS.3721 or ERR1022294.contigs.RAST.CDS.1957 or ERR1022294.contigs.RAST.CDS.1017) and (ERR1022294.contigs.RAST.CDS.3719 or ERR1022294.contigs.RAST.CDS.1959 or ERR1022294.contigs.RAST.CDS.1015) and (ERR1022294.contigs.RAST.CDS.3720 or ERR1022294.contigs.RAST.CDS.1016 or ERR1022294.contigs.RAST.CDS.1958) and unknown gene

19. Cob(II)alamin transport via ABC system
   ATP [cytosol] + Cob(II)alamin [extracellular space] + H2O [cytosol] → ADP [cytosol] + Cob(II)alamin [cytosol] + H+ [cytosol] + phosphate [cytosol]
   Genes: (ERR1022294.contigs.RAST.CDS.3719 or ERR1022294.contigs.RAST.CDS.1959 or ERR1022294.contigs.RAST.CDS.1015) and (ERR1022294.contigs.RAST.CDS.1017 or ERR1022294.contigs.RAST.CDS.1957 or ERR1022294.contigs.RAST.CDS.3721) and (ERR1022294.contigs.RAST.CDS.1958 or ERR1022294.contigs.RAST.CDS.1016 or ERR1022294.contigs.RAST.CDS.3720)

20. cadmium transport out via ABC system, EC 3.6.3.3, 3.6.3.46
   ATP [cytosol] + Cadmium [cytosol] + H2O [cytosol] → ADP [cytosol] + Cadmium [extracellular space] + H+ [cytosol] + phosphate [cytosol]
   Genes: ERR1022294.contigs.RAST.CDS.414 or ERR1022294.contigs.RAST.CDS.1925 or ERR1022294.contigs.RAST.CDS.1948 or ERR1022294.contigs.RAST.CDS.2758 or ERR1022294.contigs.RAST.CDS.1351

21. L-cysteinylglycine transport via ABC system
   ATP [cytosol] + L-cysteinylglycine [extracellular space] + H2O [cytosol] → ADP [cytosol] + L-cysteinylglycine [cytosol] + H+ [cytosol] + phosphate [cytosol]
   Genes: (ERR1022294.contigs.RAST.CDS.564 or ERR1022294.contigs.RAST.CDS.1062 or ERR1022294.contigs.RAST.CDS.399 or ERR1022294.contigs.RAST.CDS.435 or ERR1022294.contigs.RAST.CDS.3043 or ERR1022294.contigs.RAST.CDS.438 or ERR1022294.contigs.RAST.CDS.2260 or ERR1022294.contigs.RAST.CDS.3641) or (ERR1022294.contigs.RAST.CDS.440 or ERR1022294.contigs.RAST.CDS.1064 or ERR1022294.contigs.RAST.CDS.397 or ERR1022294.contigs.RAST.CDS.2258 or ERR1022294.contigs.RAST.CDS.3041 or ERR1022294.contigs.RAST.CDS.3639) or (ERR1022294.contigs.RAST.CDS.398 or ERR1022294.contigs.RAST.CDS.437 or ERR1022294.contigs.RAST.CDS.2619 or ERR1022294.contigs.RAST.CDS.2259 or ERR1022294.contigs.RAST.CDS.3042 or ERR1022294.contigs.RAST.CDS.3640 or ERR1022294.contigs.RAST.CDS.1061 or ERR1022294.contigs.RAST.CDS.563 or ERR1022294.contigs.RAST.CDS.434) or (ERR1022294.contigs.RAST.CDS.562 or ERR1022294.contigs.RAST.CDS.2618 or ERR1022294.contigs.RAST.CDS.1060 or ERR1022294.contigs.RAST.CDS.3667 or ERR1022294.contigs.RAST.CDS.395 or ERR1022294.contigs.RAST.CDS.2261 or ERR1022294.contigs.RAST.CDS.433 or ERR1022294.contigs.RAST.CDS.3637 or ERR1022294.contigs.RAST.CDS.3039 or ERR1022294.contigs.RAST.CDS.436)

22. CO2 Transporter via Diffusion
   CO2 [extracellular space] ⇌ CO2 [cytosol]

23. cobalt transport in/out via permease (no H+)
   Co2+ [cytosol] ⇌ Co2+ [extracellular space]
   Genes: ERR1022294.contigs.RAST.CDS.2478

24. chromate transport out via proton antiport
   chromate [cytosol] + H+ [extracellular space] ⇌ chromate [extracellular space] + H+ [cytosol]
   Genes: ERR1022294.contigs.RAST.CDS.3761

25. cytosine transport in via proton symport
   cytosine [extracellular space] + H+ [extracellular space] → cytosine [cytosol] + H+ [cytosol]
   Genes: unknown gene and ERR1022294.contigs.RAST.CDS.2436

26. M-diaminopimelic acid ABC transport
   meso-2,6-Diaminoheptanedioate [extracellular space] + ATP [cytosol] + H2O [cytosol] → meso-2,6-Diaminoheptanedioate [cytosol] + ADP [cytosol] + H+ [cytosol] + phosphate [cytosol]

27. Fatty acid (dodecanoate) transport via facilitated irreversible diffusion
   laurate [extracellular space] ⇌ laurate [cytosol]

28. Dextrin uptake via ABC transporter
   ATP [cytosol] + Dextrin [extracellular space] + H2O [cytosol] → ADP [cytosol] + Dextrin [cytosol] + H+ [cytosol] + phosphate [cytosol]

29. Deoxyribose transport via ABC system
   ATP [cytosol] + 2-deoxy-D-ribose [extracellular space] + H2O [cytosol] → ADP [cytosol] + 2-deoxy-D-ribose [cytosol] + H+ [cytosol] + phosphate [cytosol]
   Genes: (ERR1022294.contigs.RAST.CDS.1890 or ERR1022294.contigs.RAST.CDS.302) and (ERR1022294.contigs.RAST.CDS.304 or ERR1022294.contigs.RAST.CDS.1892 or ERR1022294.contigs.RAST.CDS.3616) and (ERR1022294.contigs.RAST.CDS.2652 or ERR1022294.contigs.RAST.CDS.3617 or ERR1022294.contigs.RAST.CDS.1893 or ERR1022294.contigs.RAST.CDS.2931 or ERR1022294.contigs.RAST.CDS.303 or ERR1022294.contigs.RAST.CDS.3609) and ERR1022294.contigs.RAST.CDS.1894

30. D-Lactate Transport via Proton Symport
   H+ [extracellular space] + D-lactate [extracellular space] ⇌ H+ [cytosol] + D-lactate [cytosol]

31. ethanesulfonate transport via ABC system
   ATP [cytosol] + ethanesulfonate [extracellular space] + H2O [cytosol] → ADP [cytosol] + ethanesulfonate [cytosol] + H+ [cytosol] + phosphate [cytosol]
   Genes: ERR1022294.contigs.RAST.CDS.1488 and unknown genes

32. ethanol reversible transport via proton symport
   Ethanol [extracellular space] + H+ [extracellular space] ⇌ Ethanol [cytosol] + H+ [cytosol]

33. iron (II) transport via ABC system
   ATP [cytosol] + Fe2+ [extracellular space] + H2O [cytosol] → ADP [cytosol] + Fe2+ [cytosol] + H+ [cytosol] + phosphate [cytosol]
   Genes: ERR1022294.contigs.RAST.CDS.1920 or ERR1022294.contigs.RAST.CDS.2754

34. iron (III) transport via ABC system, EC 3.6.3.30
   ATP [cytosol] + Fe3+ [extracellular space] + H2O [cytosol] → ADP [cytosol] + Fe3+ [cytosol] + H+ [cytosol] + phosphate [cytosol]

35. Folate Transport via Proton Symport
   Folate [extracellular space] + H+ [extracellular space] ⇌ Folate [cytosol] + H+ [cytosol]

36. formate transport via diffusion
   Formate [extracellular space] ⇌ Formate [cytosol]

37. D-fructose transport via PEP:Pyr PTS
   D-Fructose [extracellular space] + Phosphoenolpyruvate [cytosol] → D-Fructose 1-phosphate [cytosol] + Pyruvate [cytosol]
   Genes: ERR1022294.contigs.RAST.CDS.1938 and ERR1022294.contigs.RAST.CDS.1938 and (ERR1022294.contigs.RAST.CDS.857 or ERR1022294.contigs.RAST.CDS.2850 or ERR1022294.contigs.RAST.CDS.1936) and ERR1022294.contigs.RAST.CDS.1938 and unknown gene

38. fumarate irreversible transport via symport
   Fumarate [extracellular space] + H+ [extracellular space] → Fumarate [cytosol] + H+ [cytosol]

39. Galactitol transport via PEP:Pyr PTS
   galactitol [extracellular space] + Phosphoenolpyruvate [cytosol] → Galactitol 1-phosphate [cytosol] + Pyruvate [cytosol]
   Genes: unknown genes and (ERR1022294.contigs.RAST.CDS.857 or ERR1022294.contigs.RAST.CDS.2850 or ERR1022294.contigs.RAST.CDS.1936) and unknown gene

40. D-galactose transport via ABC system, EC 3.6.3.17
   ATP [cytosol] + D-Galactose [extracellular space] + H2O [cytosol] → ADP [cytosol] + D-Galactose [cytosol] + H+ [cytosol] + phosphate [cytosol]
   Genes: ERR1022294.contigs.RAST.CDS.1831 and ERR1022294.contigs.RAST.CDS.1693 and unknown gene

41. D-glucosamine transport via PEP:Pyr PTS
   D-Glucosamine [extracellular space] + Phosphoenolpyruvate [cytosol] → D-Glucosamine 6-phosphate [cytosol] + Pyruvate [cytosol]
   Genes: (ERR1022294.contigs.RAST.CDS.2850 or ERR1022294.contigs.RAST.CDS.857 or ERR1022294.contigs.RAST.CDS.1936) and unknown gene

42. D-glucose transport via ABC system, EC 3.6.3.17
   ATP [cytosol] + D-glucose [extracellular space] + H2O [cytosol] → ADP [cytosol] + D-glucose [cytosol] + H+ [cytosol] + phosphate [cytosol]
   Genes: ((ERR1022294.contigs.RAST.CDS.2074 or ERR1022294.contigs.RAST.CDS.542 or ERR1022294.contigs.RAST.CDS.628 or ERR1022294.contigs.RAST.CDS.799) and (ERR1022294.contigs.RAST.CDS.2073 or ERR1022294.contigs.RAST.CDS.541 or ERR1022294.contigs.RAST.CDS.627 or ERR1022294.contigs.RAST.CDS.800 or ERR1022294.contigs.RAST.CDS.3408) and (ERR1022294.contigs.RAST.CDS.626 or ERR1022294.contigs.RAST.CDS.2072)) or ERR1022294.contigs.RAST.CDS.2876

43. D-glucose transport via PEP:Pyr PTS
   D-glucose [extracellular space] + Phosphoenolpyruvate [cytosol] → D-Glucose 6-phosphate [cytosol] + Pyruvate [cytosol]
   Genes: (ERR1022294.contigs.RAST.CDS.2850 and unknown genes and (ERR1022294.contigs.RAST.CDS.1936 or ERR1022294.contigs.RAST.CDS.857 or ERR1022294.contigs.RAST.CDS.2850) and ERR1022294.contigs.RAST.CDS.2850)

44. L-glutamate transport via ABC system, EC 3.6.3.21
   ATP [cytosol] + L-glutamate [extracellular space] + H2O [cytosol] → ADP [cytosol] + L-glutamate [cytosol] + H+ [cytosol] + phosphate [cytosol]
   Genes: ERR1022294.contigs.RAST.CDS.3489

45. L-glutamate transport via proton symport, reversible
   L-glutamate [extracellular space] + H+ [extracellular space] ⇌ L-glutamate [cytosol] + H+ [cytosol]
   Genes: ERR1022294.contigs.RAST.CDS.1516

46. Glycyl-L-asparagine transport via ABC system
   ATP [cytosol] + Glycyl-L-asparagine [extracellular space] + H2O [cytosol] → ADP [cytosol] + Glycyl-L-asparagine [cytosol] + H+ [cytosol] + phosphate [cytosol]
   Genes: (ERR1022294.contigs.RAST.CDS.3641 or ERR1022294.contigs.RAST.CDS.3043 or ERR1022294.contigs.RAST.CDS.438 or ERR1022294.contigs.RAST.CDS.2260 or ERR1022294.contigs.RAST.CDS.399 or ERR1022294.contigs.RAST.CDS.435 or ERR1022294.contigs.RAST.CDS.564 or ERR1022294.contigs.RAST.CDS.1062) or (ERR1022294.contigs.RAST.CDS.2258 or ERR1022294.contigs.RAST.CDS.397 or ERR1022294.contigs.RAST.CDS.3639 or ERR1022294.contigs.RAST.CDS.3041 or ERR1022294.contigs.RAST.CDS.1064 or ERR1022294.contigs.RAST.CDS.440) or (ERR1022294.contigs.RAST.CDS.1061 or ERR1022294.contigs.RAST.CDS.563 or ERR1022294.contigs.RAST.CDS.3042 or ERR1022294.contigs.RAST.CDS.3640 or ERR1022294.contigs.RAST.CDS.434 or ERR1022294.contigs.RAST.CDS.398 or ERR1022294.contigs.RAST.CDS.2259 or ERR1022294.contigs.RAST.CDS.2619 or ERR1022294.contigs.RAST.CDS.437) or (ERR1022294.contigs.RAST.CDS.2261 or ERR1022294.contigs.RAST.CDS.395 or ERR1022294.contigs.RAST.CDS.3667 or ERR1022294.contigs.RAST.CDS.1060 or ERR1022294.contigs.RAST.CDS.2618 or ERR1022294.contigs.RAST.CDS.562 or ERR1022294.contigs.RAST.CDS.436 or ERR1022294.contigs.RAST.CDS.3039 or ERR1022294.contigs.RAST.CDS.3637 or ERR1022294.contigs.RAST.CDS.433)

47. Glycyl-L-aspartate transport via ABC system
   ATP [cytosol] + Glycyl-L-aspartate [extracellular space] + H2O [cytosol] → ADP [cytosol] + Glycyl-L-aspartate [cytosol] + H+ [cytosol] + phosphate [cytosol]
   Genes: (ERR1022294.contigs.RAST.CDS.435 or ERR1022294.contigs.RAST.CDS.399 or ERR1022294.contigs.RAST.CDS.564 or ERR1022294.contigs.RAST.CDS.1062 or ERR1022294.contigs.RAST.CDS.3641 or ERR1022294.contigs.RAST.CDS.438 or ERR1022294.contigs.RAST.CDS.2260 or ERR1022294.contigs.RAST.CDS.3043) or (ERR1022294.contigs.RAST.CDS.2258 or ERR1022294.contigs.RAST.CDS.397 or ERR1022294.contigs.RAST.CDS.3041 or ERR1022294.contigs.RAST.CDS.3639 or ERR1022294.contigs.RAST.CDS.1064 or ERR1022294.contigs.RAST.CDS.440) or (ERR1022294.contigs.RAST.CDS.434 or ERR1022294.contigs.RAST.CDS.3640 or ERR1022294.contigs.RAST.CDS.3042 or ERR1022294.contigs.RAST.CDS.563 or ERR1022294.contigs.RAST.CDS.1061 or ERR1022294.contigs.RAST.CDS.437 or ERR1022294.contigs.RAST.CDS.2619 or ERR1022294.contigs.RAST.CDS.2259 or ERR1022294.contigs.RAST.CDS.398) or (ERR1022294.contigs.RAST.CDS.436 or ERR1022294.contigs.RAST.CDS.3637 or ERR1022294.contigs.RAST.CDS.433 or ERR1022294.contigs.RAST.CDS.3039 or ERR1022294.contigs.RAST.CDS.3667 or ERR1022294.contigs.RAST.CDS.2261 or ERR1022294.contigs.RAST.CDS.395 or ERR1022294.contigs.RAST.CDS.562 or ERR1022294.contigs.RAST.CDS.1060 or ERR1022294.contigs.RAST.CDS.2618)

48. sn-Glycerol 3-phosphate transport via ABC system, EC 3.6.3.20
   ATP [cytosol] + Glycerol 3-phosphate [extracellular space] + H2O [cytosol] → ADP [cytosol] + Glycerol 3-phosphate [cytosol] + H+ [cytosol] + phosphate [cytosol]
   Genes: ERR1022294.contigs.RAST.CDS.575 or (ERR1022294.contigs.RAST.CDS.2635 or ERR1022294.contigs.RAST.CDS.572)

49. Gly-Cys ABC transporter
   ATP [cytosol] + Gly-Cys [extracellular space] + H2O [cytosol] → ADP [cytosol] + Gly-Cys [cytosol] + H+ [cytosol] + phosphate [cytosol]
   Genes: (ERR1022294.contigs.RAST.CDS.564 or ERR1022294.contigs.RAST.CDS.1062 or ERR1022294.contigs.RAST.CDS.435 or ERR1022294.contigs.RAST.CDS.399 or ERR1022294.contigs.RAST.CDS.438 or ERR1022294.contigs.RAST.CDS.2260 or ERR1022294.contigs.RAST.CDS.3043 or ERR1022294.contigs.RAST.CDS.3641) or (ERR1022294.contigs.RAST.CDS.440 or ERR1022294.contigs.RAST.CDS.1064 or ERR1022294.contigs.RAST.CDS.397 or ERR1022294.contigs.RAST.CDS.2258 or ERR1022294.contigs.RAST.CDS.3041 or ERR1022294.contigs.RAST.CDS.3639) or (ERR1022294.contigs.RAST.CDS.398 or ERR1022294.contigs.RAST.CDS.2619 or ERR1022294.contigs.RAST.CDS.2259 or ERR1022294.contigs.RAST.CDS.437 or ERR1022294.contigs.RAST.CDS.563 or ERR1022294.contigs.RAST.CDS.1061 or ERR1022294.contigs.RAST.CDS.3042 or ERR1022294.contigs.RAST.CDS.3640 or ERR1022294.contigs.RAST.CDS.434) or (ERR1022294.contigs.RAST.CDS.562 or ERR1022294.contigs.RAST.CDS.1060 or ERR1022294.contigs.RAST.CDS.2618 or ERR1022294.contigs.RAST.CDS.3667 or ERR1022294.contigs.RAST.CDS.2261 or ERR1022294.contigs.RAST.CDS.395 or ERR1022294.contigs.RAST.CDS.433 or ERR1022294.contigs.RAST.CDS.3637 or ERR1022294.contigs.RAST.CDS.3039 or ERR1022294.contigs.RAST.CDS.436)

50. Glycyl-L-glutamine transport via ABC system
   ATP [cytosol] + Glycyl-L-glutamine [extracellular space] + H2O [cytosol] → ADP [cytosol] + Glycyl-L-glutamine [cytosol] + H+ [cytosol] + phosphate [cytosol]
   Genes: (ERR1022294.contigs.RAST.CDS.435 or ERR1022294.contigs.RAST.CDS.399 or ERR1022294.contigs.RAST.CDS.564 or ERR1022294.contigs.RAST.CDS.1062 or ERR1022294.contigs.RAST.CDS.3641 or ERR1022294.contigs.RAST.CDS.438 or ERR1022294.contigs.RAST.CDS.2260 or ERR1022294.contigs.RAST.CDS.3043) or (ERR1022294.contigs.RAST.CDS.397 or ERR1022294.contigs.RAST.CDS.2258 or ERR1022294.contigs.RAST.CDS.3639 or ERR1022294.contigs.RAST.CDS.3041 or ERR1022294.contigs.RAST.CDS.440 or ERR1022294.contigs.RAST.CDS.1064) or (ERR1022294.contigs.RAST.CDS.437 or ERR1022294.contigs.RAST.CDS.2619 or ERR1022294.contigs.RAST.CDS.2259 or ERR1022294.contigs.RAST.CDS.398 or ERR1022294.contigs.RAST.CDS.3640 or ERR1022294.contigs.RAST.CDS.3042 or ERR1022294.contigs.RAST.CDS.1061 or ERR1022294.contigs.RAST.CDS.563 or ERR1022294.contigs.RAST.CDS.434) or (ERR1022294.contigs.RAST.CDS.436 or ERR1022294.contigs.RAST.CDS.3039 or ERR1022294.contigs.RAST.CDS.3637 or ERR1022294.contigs.RAST.CDS.433 or ERR1022294.contigs.RAST.CDS.395 or ERR1022294.contigs.RAST.CDS.2261 or ERR1022294.contigs.RAST.CDS.3667 or ERR1022294.contigs.RAST.CDS.1060 or ERR1022294.contigs.RAST.CDS.2618 or ERR1022294.contigs.RAST.CDS.562)

51. Glycyl-L-glutamate transport via ABC system
   ATP [cytosol] + Glycyl-L-glutamate [extracellular space] + H2O [cytosol] → ADP [cytosol] + Glycyl-L-glutamate [cytosol] + H+ [cytosol] + phosphate [cytosol]
   Genes: (ERR1022294.contigs.RAST.CDS.399 or ERR1022294.contigs.RAST.CDS.435 or ERR1022294.contigs.RAST.CDS.1062 or ERR1022294.contigs.RAST.CDS.564 or ERR1022294.contigs.RAST.CDS.3641 or ERR1022294.contigs.RAST.CDS.3043 or ERR1022294.contigs.RAST.CDS.2260 or ERR1022294.contigs.RAST.CDS.438) or (ERR1022294.contigs.RAST.CDS.440 or ERR1022294.contigs.RAST.CDS.1064 or ERR1022294.contigs.RAST.CDS.3639 or ERR1022294.contigs.RAST.CDS.3041 or ERR1022294.contigs.RAST.CDS.397 or ERR1022294.contigs.RAST.CDS.2258) or (ERR1022294.contigs.RAST.CDS.398 or ERR1022294.contigs.RAST.CDS.437 or ERR1022294.contigs.RAST.CDS.2259 or ERR1022294.contigs.RAST.CDS.2619 or ERR1022294.contigs.RAST.CDS.3640 or ERR1022294.contigs.RAST.CDS.3042 or ERR1022294.contigs.RAST.CDS.1061 or ERR1022294.contigs.RAST.CDS.563 or ERR1022294.contigs.RAST.CDS.434) or (ERR1022294.contigs.RAST.CDS.395 or ERR1022294.contigs.RAST.CDS.2261 or ERR1022294.contigs.RAST.CDS.3667 or ERR1022294.contigs.RAST.CDS.1060 or ERR1022294.contigs.RAST.CDS.2618 or ERR1022294.contigs.RAST.CDS.562 or ERR1022294.contigs.RAST.CDS.436 or ERR1022294.contigs.RAST.CDS.3039 or ERR1022294.contigs.RAST.CDS.433 or ERR1022294.contigs.RAST.CDS.3637)

Subsystem: Transport, extracellular